A KEGG organism pathway
Organism: Rickettsia rickettsii Sheila Smith (Prokaryotes > Bacteria > Alphaproteobacteria > Rickettsia)
The steps and any description are KEGG's general ones. This genome's genes are matched to them by orthology.

Interactions and regulation (reference wiring, genes placed by orthology)
Key: -> activation, -| inhibition, => induced expression, =| repressed expression, --- binding, -+- dissociation, ..> indirect effect, -/- lost interaction, ... state change.
A1G_00035 [lpxA] -> KDO2-lipid A

Genes
A1G_00955: periplasmic serine protease [K04771; EC 3.4.21.107]
A1G_01745: outer membrane protein tolC precursor [K12340]
A1G_00035: UDP-N-acetylglucosamine acyltransferase [K00677; EC 2.3.1.129]

This pathway is Cationic antimicrobial peptide (CAMP) resistance - Rickettsia rickettsii Sheila Smith.
KEGG pathway rri01503
Class: Human Diseases > Drug resistance: antimicrobial
